One subsystem of 2702.105 (emmamglass/Gardnerella_Pangenome), a genome-scale metabolic model of Gardnerella vaginalis: 14 reactions and 10 genes.
The model file names no subsystems; reactions are grouped by the subsystem or pathway that their identifiers have in BiGG, VMH, KEGG or MetaCyc, so a group may be only a fragment of its pathway.
The model names genes by KEGG entries, such as lpil:LIP_0154. These are probably homologs, not this organism's own genes.

1. 5-Formyltetrahydrofolate Cyclo-Ligase, EC 6.3.3.2
   5-Formyltetrahydrofolate + ATP → 5-10-Methenyltetrahydrofolate + ADP + Phosphate  (cytosol)
   Genes: lpil:LIP_0154

2. N2-Formyl-N1-(5-phospho-D-ribosyl)glycinamide formyltransferase, EC 2.1.2.2
   2 H+ + Tetrahydrofolate + N-Formyl-GAR ⇌ H2O + 5-10-Methenyltetrahydrofolate + GAR  (cytosol)
   Genes: gvg:HMPREF0421_20872

3. Methenyltetrahydrofolate Cyclohydrolase, EC 3.5.4.9
   H+ + 10-Formyltetrahydrofolate ⇌ H2O + 5-10-Methenyltetrahydrofolate  (cytosol)
   Genes: gvg:HMPREF0421_20985

4. Methylenetetrahydrofolate Dehydrogenase (Nadp+), EC 1.5.1.5
   NADPH + 5-10-Methenyltetrahydrofolate ⇌ NADP + 5-10-Methylenetetrahydrofolate  (cytosol)
   Genes: gvg:HMPREF0421_20985

5. 5-Methyltetrahydrofolate:Nad+ Oxidoreductase, EC 1.5.1.20
   5-10-Methylenetetrahydrofolate + NADH + H+ ⇌ 5-Methyltetrahydrofolate + NAD  (cytosol)
   Genes: gvh:HMPREF9231_0818 or gvg:HMPREF0421_20745

6. 5,10-methylenetetrahydrofolate reductase (FADH)-(NADP), EC 1.5.1.20
   NADPH + H+ + 5-10-Methylenetetrahydrofolate ⇌ NADP + 5-Methyltetrahydrofolate  (cytosol)
   Genes: gvh:HMPREF9231_0818 or gvg:HMPREF0421_20745

7. 10-Formyltetrahydrofolate:L-methionyl-tRNA N-formyltransferase, EC 2.1.2.9
   10-Formyltetrahydrofolate + L-Methionyl-tRNA ⇌ Tetrahydrofolate + N-Formylmethionyl-tRNA + H+  (cytosol)
   Genes: thep:DYI95_004580 or gvg:HMPREF0421_20794 or tmr:Tmar_0918

8. 5,6,7,8-Tetrahydrofolate:Nadp+ Oxidoreductase, EC 1.5.1.3
   Folate + 2 NADPH + 2 H+ ⇌ 2 NADP + Tetrahydrofolate  (cytosol)
   Genes: gvg:HMPREF0421_20548

9. 5,6,7,8-tetrahydrofolate:NADP+ oxidoreductase, EC 1.5.1.3
   NADP + Tetrahydrofolate ⇌ NADPH + H+ + Dihydrofolate  (cytosol)
   Genes: gvg:HMPREF0421_20548

10. Dihydrofolate:NAD+ oxidoreductase, EC 1.5.1.3
   Dihydrofolate + NAD ⇌ NADH + H+ + Folate  (cytosol)
   Genes: gvg:HMPREF0421_20548

11. 5,6,7,8-Tetrahydrofolate:NAD+ oxidoreductase, EC 1.5.1.3
   2 NAD + Tetrahydrofolate ⇌ 2 NADH + 2 H+ + Folate  (cytosol)
   Genes: gvg:HMPREF0421_20548

12. Dihydrofolate:NADP+ oxidoreductase, EC 1.5.1.3
   NADP + Dihydrofolate ⇌ NADPH + H+ + Folate  (cytosol)
   Genes: gvg:HMPREF0421_20548

13. 5,6,7,8-Tetrahydrofolate:NAD+ oxidoreductase, EC 1.5.1.3
   NADH + H+ + Dihydrofolate ⇌ NAD + Tetrahydrofolate  (cytosol)
   Genes: gvg:HMPREF0421_20548

14. Formate--Tetrahydrofolate Ligase, EC 6.3.4.3
   ATP + Formate + Tetrahydrofolate ⇌ ADP + Phosphate + 10-Formyltetrahydrofolate  (cytosol)
   Genes: gvg:HMPREF0421_20275

Genes: thep:DYI95_004580, gvg:HMPREF0421_20794, tmr:Tmar_0918, lpil:LIP_0154, gvg:HMPREF0421_20872, gvh:HMPREF9231_0818, gvg:HMPREF0421_20745, gvg:HMPREF0421_20548, gvg:HMPREF0421_20275, gvg:HMPREF0421_20985

Subsystem: One carbon pool by folate